AGORA2 Bacillus pumilus ATCC 7061: Fructose and mannose metabolism
Organism: Bacillus pumilus ATCC 7061
13 reactions and 13 genes.

reaction | equation | compartment | EC | gene rule | PMID
Fucokinase | ATP + L-fucose -> ADP + L-Fucose 1-phosphate + H+ | cytosol | 2.7.1.52 | g.2139.peg.3855 or g.2139.peg.3923 | -
Hexokinase (D-Mannose:ATP) | ATP + D-Mannose -> ADP + H+ + D-Mannose 6-phosphate | cytosol | 2.7.1.1, 2.7.1.7 | - | -
Mannose-6-Phosphate Isomerase | D-Mannose 6-phosphate <-> D-Fructose 6-phosphate | cytosol | 5.3.1.8 | g.2139.peg.329 | -
mannitol-1-phosphate 5-dehydrogenase | D-Mannitol 1-phosphate + NAD+ <-> D-Fructose 6-phosphate + H+ + NADH | cytosol | 1.1.1.17 | g.2139.peg.1991 or g.2139.peg.1991 | -
sorbitol-6-phosphate dehydrogenase | NAD+ + D-Sorbitol 6-phosphate <-> D-Fructose 6-phosphate + H+ + NADH | cytosol | 1.1.1.140 | g.2139.peg.3684 or g.2139.peg.3684 | -
UTP:D-Fructose-6-Phosphate 1-Phosphotransferase | D-Fructose 6-phosphate + UTP -> D-Fructose 1,6-bisphosphate + H+ + UDP | cytosol | - | g.2139.peg.3093 | -
Phosphomannomutase | D-Mannose 1-phosphate <-> D-Mannose 6-phosphate | cytosol | 5.4.2.8 | g.2139.peg.3919 | -
Alpha-galactosidase (EC 3.2.1.22) | H2O + mannotriose (beta-1,4) <-> D-Galactose + Melibiose | cytosol | 3.2.1.22 | g.2139.peg.3873 | -
xylose isomerase | D-glucose <-> D-Fructose | cytosol | 5.3.1.5 | g.2139.peg.2138 or g.2139.peg.221 | -
Hexokinase (D-Fructose:ATP) | ATP + D-Fructose -> ADP + D-Fructose 6-phosphate + H+ | cytosol | 2.7.1.1, 2.7.1.4 | - | -
Ketohexokinase | ATP + D-Fructose -> ADP + D-Fructose 1-phosphate + H+ | cytosol | 2.7.1.3 | g.2139.peg.1200 | -
D-Fructose 1-Phosphate D-Glyceraldehyde-3-Phosphate-Lyase | D-Fructose 1-phosphate <-> Dihydroxyacetone phosphate + D-Glyceraldehyde | cytosol | 4.1.2.13 | g.2139.peg.1669 | -
Triokinase | ATP + D-Glyceraldehyde -> ADP + Glyceraldehyde 3-phosphate + H+ | cytosol | 2.7.1.28 | g.2139.peg.1623 | -

Genes: g.2139.peg.1669, g.2139.peg.3855, g.2139.peg.3923, g.2139.peg.1200, g.2139.peg.1991, g.2139.peg.329, g.2139.peg.3873, g.2139.peg.3919, g.2139.peg.3684, g.2139.peg.1623, g.2139.peg.2138, g.2139.peg.221, g.2139.peg.3093